output (mishakula-group/BioEMMA_article): NADH to cytochrome bd oxidase electron transfer I
Organism: an organism or community that the file does not name
15 reactions and 21 genes.

- H+ + NADH + Menaquinone 7 -> NAD + mql7 in the cytosol. quinone reductase (EC 7.1.1.2), encoded by BJKHBEAE_01540 or BJKHBEAE_02062 or BJKHBEAE_02755 or BJKHBEAE_02823 or BJKHBEAE_03173 or BJKHBEAE_03601.
- H+ + NADH + Q -> NAD + QH2 in the cytosol. NADH:ubiquinone oxidoreductase (EC 1.6.5.9), encoded by ((BJKHBEAE_01017 or BJKHBEAE_01024) and BJKHBEAE_01018 and BJKHBEAE_01019 and BJKHBEAE_01020 and BJKHBEAE_01021 and BJKHBEAE_01022 and BJKHBEAE_01023 and BJKHBEAE_01025 and BJKHBEAE_01027 and BJKHBEAE_01028) or BJKHBEAE_03173.
- 5 H+ [cytosol] + NADH [cytosol] + Ubiquinone-8 [cytosol] <-> NAD [cytosol] + 4 H+ [extracellular space] + Ubiquinol-8 [cytosol]. NADH dehydrogenase (ubiquinone-8 & 3 protons) (periplasm) (EC 7.1.1.2), encoded by BJKHBEAE_03173.
- H+ + NADH + Ubiquinone-8 -> NAD + Ubiquinol-8 in the cytosol. dihydronicotinamide adenine dinucleotide-coenzyme Q reductase (EC 7.1.1.2), encoded by BJKHBEAE_03173.
- H+ + NADH + Ubiquinone-6 -> NAD + Ubiquinol-6 in the cytosol. Complex I dehydrogenase (EC 7.1.1.2), encoded by BJKHBEAE_03173.
- 4 H+ [cytosol] + O2 [cytosol] + 2 Ubiquinol-8 [cytosol] -> 2 H2O [cytosol] + 4 H+ [extracellular space] + 2 Ubiquinone-8 [cytosol]. ubiquinol oxidase (EC 7.1.1.7), encoded by (BJKHBEAE_00424 or BJKHBEAE_03633) and (BJKHBEAE_00425 or BJKHBEAE_03634).
- 5 H+ [cytosol] + NADH [cytosol] + Menaquinone 7 [cytosol] -> NAD [cytosol] + 4 H+ [extracellular space] + mql7 [cytosol]. NADH dehydrogenase (menaquinone-7 & 4 protons) (EC 7.1.1.2), encoded by BJKHBEAE_03173.
- H+ + NADH + methylmenaquinone 7 -> NAD + methymenaquinol 7 in the cytosol. NADH dehydrogenase (methylmenaquinone7 & no proton) (EC 7.1.1.2), encoded by BJKHBEAE_03173.
- 5 H+ [cytosol] + NADH [cytosol] + methylmenaquinone 7 [cytosol] <-> NAD [cytosol] + 4 H+ [extracellular space] + methymenaquinol 7 [cytosol]. NADH dehydrogenase (methylmenaquinone-7 & 4 protons) (EC 7.1.1.2), encoded by BJKHBEAE_03173.
- H+ + NADH + Menaquinone 8 -> NAD + Menaquinol 8 in the cytosol. NADH dehydrogenase (menaquinone-8 & 0 protons) (EC 7.1.1.2), encoded by BJKHBEAE_03173.
- NAD [cytosol] + 3 H+ [extracellular space] + Menaquinol 8 [cytosol] -> 4 H+ [cytosol] + NADH [cytosol] + Menaquinone 8 [cytosol]. NADH dehydrogenase (menaquinone-8 & 3 protons) (periplasm) (EC 7.1.1.2), encoded by BJKHBEAE_03173.
- 3 H+ [cytosol] + NADH [cytosol] + Menaquinone 8 [cytosol] -> NAD [cytosol] + 2 H+ [extracellular space] + Menaquinol 8 [cytosol]. NADH dehydrogenase (menaquinone-8 & 2 protons) (EC 7.1.1.2), encoded by BJKHBEAE_03173.
- NAD [cytosol] + 3 H+ [extracellular space] + 2-Demethylmenaquinol 8 [cytosol] -> 4 H+ [cytosol] + NADH [cytosol] + 2-Demethylmenaquinone 8 [cytosol]. NADH dehydrogenase (demethylmenaquinone-8 & 3 protons) (periplasm) (EC 7.1.1.2), encoded by BJKHBEAE_03173.
- H+ + NADH + 2-Demethylmenaquinone 8 -> NAD + 2-Demethylmenaquinol 8 in the cytosol. quinone reductase (EC 7.1.1.2), encoded by BJKHBEAE_01540 or BJKHBEAE_02062 or BJKHBEAE_02755 or BJKHBEAE_02823 or BJKHBEAE_03173 or BJKHBEAE_03601.
- 3.8 H+ [cytosol] + NADH [cytosol] + 2-Demethylmenaquinone 8 [cytosol] -> NAD [cytosol] + 2.8 H+ [extracellular space] + 2-Demethylmenaquinol 8 [cytosol]. NADH dehydrogenase (demethylmenaquinone-8 & 2.8 protons) (EC 7.1.1.2), encoded by BJKHBEAE_03173.

Genes: BJKHBEAE_01540, BJKHBEAE_02062, BJKHBEAE_02755, BJKHBEAE_02823, BJKHBEAE_03173, BJKHBEAE_03601, BJKHBEAE_01017, BJKHBEAE_01024, BJKHBEAE_01018, BJKHBEAE_01019, BJKHBEAE_01020, BJKHBEAE_01021, BJKHBEAE_01022, BJKHBEAE_01023, BJKHBEAE_01025, BJKHBEAE_01027, BJKHBEAE_01028, BJKHBEAE_00424, BJKHBEAE_03633, BJKHBEAE_00425, BJKHBEAE_03634